One subsystem of GCA_025147325.1 (dienerlab/2026_strain_course), a genome-scale metabolic model of an organism or community that the file does not name: 11 reactions and 2 genes.

1. L-Aspartate:2-oxoglutarate aminotransferase, EC 2.6.1.1, 2.6.1.57, 2.6.1.27
   2-Oxoglutarate + L-Aspartate ⇌ L-Glutamate + Oxaloacetate  (cytosol)
   Genes: CP102262_1_1088 or CP102262_1_1564
   KEGG R00355; MetaNetX MNXR96079

2. L-Tryptophan:2-oxoglutarate aminotransferase, EC 2.6.1.1, 2.6.1.57, 2.6.1.27
   2-Oxoglutarate + L-Tryptophan ⇌ L-Glutamate + Indolepyruvate  (cytosol)
   Genes: CP102262_1_1088 or CP102262_1_1564
   KEGG R00684; MetaNetX MNXR104947

3. L-Phenylalanine:2-oxoglutarate aminotransferase, EC 2.6.1.1, 2.6.1.57, 2.6.1.27
   2-Oxoglutarate + L-Phenylalanine ⇌ L-Glutamate + Phenylpyruvate  (cytosol)
   Genes: CP102262_1_1088 or CP102262_1_1564
   MetaNetX MNXR102631

4. L-Tyrosine:2-oxoglutarate aminotransferase, EC 2.6.1.1, 2.6.1.57, 2.6.1.27
   2-Oxoglutarate + L-Tyrosine ⇌ L-Glutamate + p-hydroxyphenylpyruvate  (cytosol)
   Genes: CP102262_1_1088 or CP102262_1_1564
   KEGG R00734; MetaNetX MNXR105000

5. L-Cysteine:2-oxoglutarate aminotransferase, EC 2.6.1.1, 2.6.1.57, 2.6.1.27
   2-Oxoglutarate + L-Cysteine ⇌ L-Glutamate + Mercaptopyruvate  (cytosol)
   Genes: CP102262_1_1088 or CP102262_1_1564
   KEGG R00895, R00896; MetaNetX MNXR96990

6. L-Cysteate:2-oxoglutarate aminotransferase, EC 2.6.1.1, 2.6.1.57, 2.6.1.27
   2-Oxoglutarate + L-Cysteate ⇌ L-Glutamate + 3-Sulfopyruvate  (cytosol)
   Genes: CP102262_1_1088 or CP102262_1_1564
   KEGG R02433; MetaNetX MNXR95161

7. 3-Sulfino-L-alanine:2-oxoglutarate aminotransferase, EC 2.6.1.1, 2.6.1.57, 2.6.1.27
   2-Oxoglutarate + 3-Sulfinoalanine ⇌ L-Glutamate + 3-Sulfinopyruvate  (cytosol)
   Genes: CP102262_1_1088 or CP102262_1_1564
   KEGG R02619; MetaNetX MNXR107620

8. 5-Hydroxy-L-tryptophan:2-oxoglutarate aminotransferase, EC 2.6.1.1, 2.6.1.57, 2.6.1.27
   2-Oxoglutarate + 5-Hydroxy-L-tryptophan ⇌ L-Glutamate + 5-Hydroxyindolepyruvate  (cytosol)
   Genes: CP102262_1_1088 or CP102262_1_1564
   MetaNetX MNXR107675

9. 2-keto-4-methylthiobutyrate transamination, EC 2.6.1.1, 2.6.1.57, 2.6.1.27
   L-Glutamate + 4-methylthio 2-oxobutyrate ⇌ 2-Oxoglutarate + L-Methionine  (cytosol)
   Genes: CP102262_1_1088 or CP102262_1_1564
   KEGG R07396; MetaNetX MNXR95923

10. L-erythro-4-Hydroxyglutamate:2-oxoglutarate aminotransferase, EC 2.6.1.1, 2.6.1.57, 2.6.1.27
   2-Oxoglutarate + (2S,4R)-2-amino-4-hydroxypentanedioate ⇌ L-Glutamate + (2R)-2-hydroxy-4-oxopentanedioate  (cytosol)
   Genes: CP102262_1_1088 or CP102262_1_1564

11. L-arogenate:2-oxoglutarate aminotransferase, EC 2.6.1.1, 2.6.1.57, 2.6.1.27
   Oxaloacetate + Pretyrosine ⇌ L-Aspartate + Prephenate  (cytosol)
   Genes: CP102262_1_1088 or CP102262_1_1564
   KEGG R01731; MetaNetX MNXR107146

Subsystem: L-phenylalanine degradation II (anaerobic)